Glutamate metabolism in Shigella flexneri 2930 71
Subsystem of AGORA2 Shigella flexneri 2930 71, a genome-scale metabolic model of Shigella flexneri 2930 71, version 2.01. It holds 9 reactions and 17 genes.

reaction | equation | compartment | EC | gene rule | PMID
GLUR: glutamate racemase | D-Glutamate <-> L-glutamate | cytosol | 5.1.1.3 | 766159.3.2945.peg or 766159.3.3975.peg | -
ABTAr: 4-aminobutyrate transaminase | 4-Aminobutanoate + 2-Oxoglutarate <-> L-glutamate + Succinic semialdehyde | cytosol | 2.6.1.19 | SF293071_RS13615 | -
ALATA_L: L-Alanine Transaminase | 2-Oxoglutarate + L-alanine <-> L-glutamate + Pyruvate | cytosol | 2.6.1.2 | 766159.3.2789.peg | -
GLNS: Glutamine Synthetase | ATP + L-glutamate + Ammonium -> ADP + L-glutamine + proton + hydrogenphosphate | cytosol | 6.3.1.2 | 766159.3.4099_18.peg | -
GLUN: glutaminase | L-glutamine + Water -> L-glutamate + Ammonium | cytosol | 1.4.1.13, 1.4.7.1, 3.5.1.2, 3.5.1.38, 4.3.3.6, 6.3.4.2, 6.3.5.2, 6.3.5.4, 6.3.5.5 | 766159.3.1848.peg or 766159.3.537.peg | -
GLUDC: Glutamate Decarboxylase | L-glutamate + proton -> 4-Aminobutanoate + Carbon dioxide | cytosol | 4.1.1.15 | SF293071_RS11865 or SF293071_RS0122945 or SF293071_RS25265 or SF293071_RS02180 | -
GLUDy: glutamate dehydrogenase (NADP) | L-glutamate + Water + Nicotinamide adenine dinucleotide phosphate <-> 2-Oxoglutarate + proton + Nicotinamide adenine dinucleotide phosphate - reduced + Ammonium | cytosol | 1.4.1.4 | 766159.3.1720_8.peg or 766159.3.1723_8.peg | -
GLUOX: L-Glutamate:NADP+ oxidoreductase (transaminating) | 2 L-glutamate + Nicotinamide adenine dinucleotide phosphate <-> 2-Oxoglutarate + L-glutamine + proton + Nicotinamide adenine dinucleotide phosphate - reduced | cytosol | 1.4.1.13 | SF293071_RS05065 and SF293071_RS05070 | -
GLUSx: glutamate synthase (NADH2) | 2-Oxoglutarate + L-glutamine + proton + Nicotinamide adenine dinucleotide - reduced -> 2 L-glutamate + Nicotinamide adenine dinucleotide | cytosol | 1.4.1.13 | 766159.3.3748_1.peg or 766159.3.3749_2.peg | -

Genes: SF293071_RS13615, 766159.3.2789.peg, 766159.3.4099_18.peg, SF293071_RS11865, SF293071_RS0122945, SF293071_RS25265, SF293071_RS02180, 766159.3.1720_8.peg, 766159.3.1723_8.peg, 766159.3.1848.peg, 766159.3.537.peg, SF293071_RS05065, SF293071_RS05070, 766159.3.2945.peg, 766159.3.3975.peg, 766159.3.3748_1.peg, 766159.3.3749_2.peg